Fatty acid biosynthesis in Fusobacterium sp. clos 1 1 (metagenomic species pangenome msp_0956)
Subsystem of Gut microbiome atlas model msp_0956, a genome-scale metabolic model of Fusobacterium sp. clos 1 1 (metagenomic species pangenome msp_0956). It holds 34 reactions.
The model file names no subsystems; reactions are grouped by the subsystem or pathway that their identifiers have in BiGG, VMH, KEGG or MetaCyc, so a group may be only a fragment of its pathway.

- ATP + Acetyl-CoA + H2CO3 <-> ADP + Phosphate + H+ + Malonyl-CoA in the cytosol. Acetyl-CoA:carbon-dioxide ligase (ADP-forming) (EC 6.4.1.2), no gene assigned.
- Malonyl-CoA + ACP <-> CoA + Malonyl-acyl-carrierprotein- in the cytosol. malonyl-ACP:[acyl-carrier-protein] transferase (EC 2.3.1.0, 2.3.1.39, 2.3.1.85, 2.3.1.86), no gene assigned.
- H+ + Octanoyl-ACP + Malonyl-acyl-carrierprotein- -> CO2 + 3-oxodecanoyl-acp + ACP in the cytosol. Octanoyl-[acyl-carrier protein]:malonyl-[acyl-carrier-protein] (EC 2.3.1.41, 2.3.1.85, 2.3.1.86, 2.3.1.179, 2.3.1.180), no gene assigned.
- NADPH + H+ + 3-oxodecanoyl-acp -> NADP + (R)-3-Hydroxydecanoyl-[acyl-carrier protein] in the cytosol. (3R)-3-Hydroxydecanoyl-[acyl-carrier-protein]:NADP+ oxidoreductase (EC 1.1.1.100, 2.3.1.85, 2.3.1.86), no gene assigned.
- (R)-3-Hydroxydecanoyl-[acyl-carrier protein] <-> H2O + (2E)-Decenoyl-[acp] in the cytosol. (3R)-3-Hydroxybutanoyl-[acyl-carrier-protein] hydro-lyase (EC 2.3.1.85, 2.3.1.86, 4.2.1.58, 4.2.1.60, 4.2.1.61), no gene assigned.
- NADH + H+ + (2E)-Decenoyl-[acp] -> NAD + Decanoyl-ACP in the cytosol. Decanoyl-[acyl-carrier protein]:malonyl-CoA (EC 1.3.1.9, 2.3.1.86), no gene assigned.
- H+ + Decanoyl-ACP + Malonyl-acyl-carrierprotein- -> CO2 + 3-oxododecanoyl-acp + ACP in the cytosol. Decanoyl-[acyl-carrier protein]:malonyl-[acyl-carrier-protein] (EC 2.3.1.41, 2.3.1.85, 2.3.1.86, 2.3.1.179, 2.3.1.180), no gene assigned.
- NADPH + H+ + 3-oxododecanoyl-acp -> NADP + D-3-Hydroxydodecanoyl-[acp] in the cytosol. (3R)-3-Hydroxydodecanoyl-[acyl-carrier-protein]:NADP+ oxidoreductase (EC 1.1.1.100, 2.3.1.85, 2.3.1.86), no gene assigned.
- D-3-Hydroxydodecanoyl-[acp] <-> H2O + (2E)-Dodecenoyl-[acp] in the cytosol. (3R)-3-Hydroxybutanoyl-[acyl-carrier-protein] hydro-lyase (EC 2.3.1.85, 2.3.1.86, 4.2.1.58, 4.2.1.60, 4.2.1.61), no gene assigned.
- NADH + H+ + (2E)-Dodecenoyl-[acp] -> NAD + Dodecanoyl-ACP in the cytosol. Dodecanoyl-[acyl-carrier protein]:malonyl-CoA (EC 1.3.1.9, 2.3.1.86), no gene assigned.
- H+ + Dodecanoyl-ACP + Malonyl-acyl-carrierprotein- -> CO2 + 3-oxotetradecanoyl-acp + ACP in the cytosol. dodecanoyl-[acyl-carrier-protein]:malonyl-[acyl-carrier-protein] (EC 2.3.1.41, 2.3.1.85, 2.3.1.86, 2.3.1.179, 2.3.1.180), no gene assigned.
- NADPH + H+ + 3-oxotetradecanoyl-acp -> NADP + HMA in the cytosol. (3R)-3-Hydroxytetradecanoyl-[acyl-carrier-protein]:NADP+ (EC 1.1.1.100, 2.3.1.85, 2.3.1.86), no gene assigned.
- HMA <-> H2O + (2E)-Tetradecenoyl-[acp] in the cytosol. (3R)-3-Hydroxypalmitoyl-[acyl-carrier-protein] hydro-lyase (EC 2.3.1.85, 2.3.1.86, 4.2.1.61), no gene assigned.
- NADH + H+ + (2E)-Tetradecenoyl-[acp] -> NAD + Myristoyl-ACP in the cytosol. Tetradecanoyl-[acyl-carrier protein]:malonyl-CoA (EC 1.3.1.9, 2.3.1.86), no gene assigned.
- H+ + Myristoyl-ACP + Malonyl-acyl-carrierprotein- -> CO2 + 3-oxohexadecanoyl-acp + ACP in the cytosol. Tetradecanoyl-[acyl-carrier protein]:malonyl-[acyl-carrier-protein] (EC 2.3.1.41, 2.3.1.85, 2.3.1.86, 2.3.1.179, 2.3.1.180), no gene assigned.
- NADPH + H+ + 3-oxohexadecanoyl-acp -> NADP + R-3-hydroxypalmitoyl-acyl-carrierprotein- in the cytosol. (3R)-3-Hydroxypalmitoyl-[acyl-carrier-protein]:NADP+ oxidoreductase (EC 1.1.1.100, 2.3.1.85, 2.3.1.86), no gene assigned.
- R-3-hydroxypalmitoyl-acyl-carrierprotein- <-> H2O + (2E)-Hexadecenoyl-[acp] in the cytosol. (3R)-3-Hydroxypalmitoyl-[acyl-carrier-protein] hydro-lyase (EC 2.3.1.85, 2.3.1.86, 4.2.1.61), no gene assigned.
- NADH + H+ + (2E)-Hexadecenoyl-[acp] -> NAD + hexadecanoyl-acp in the cytosol. Hexadecanoyl-[acyl-carrier protein]:malonyl-CoA (EC 1.3.1.9, 2.3.1.86), no gene assigned.
- H+ + Butyryl-ACP + Malonyl-acyl-carrierprotein- -> CO2 + 3-Oxohexanoyl-[acp] + ACP in the cytosol. butyryl-[acyl-carrier protein]:malonyl-[acyl-carrier-protein] (EC 2.3.1.41, 2.3.1.85, 2.3.1.86, 2.3.1.179, 2.3.1.180), no gene assigned.
- NADPH + H+ + 3-Oxohexanoyl-[acp] -> NADP + D-3-Hydroxyhexanoyl-[acp] in the cytosol. (3R)-3-Hydroxyhexanoyl-[acyl-carrier-protein]:NADP+ oxidoreductase (EC 1.1.1.100, 2.3.1.85, 2.3.1.86), no gene assigned.
- D-3-Hydroxyhexanoyl-[acp] <-> H2O + (2E)-Hexenoyl-[acp] in the cytosol. (3R)-3-Hydroxybutanoyl-[acyl-carrier-protein] hydro-lyase (EC 2.3.1.85, 2.3.1.86, 4.2.1.58), no gene assigned.
- NADH + H+ + (2E)-Hexenoyl-[acp] -> NAD + Hexanoyl-ACP in the cytosol. Hexanoyl-[acyl-carrier protein]:malonyl-CoA (EC 1.3.1.9, 2.3.1.86), no gene assigned.
- H+ + Hexanoyl-ACP + Malonyl-acyl-carrierprotein- -> CO2 + 3-oxooctanoyl-acp + ACP in the cytosol. hexanoyl-[acyl-carrier protein]:malonyl-[acyl-carrier-protein] (EC 2.3.1.41, 2.3.1.85, 2.3.1.86, 2.3.1.179, 2.3.1.180), no gene assigned.
- NADPH + H+ + 3-oxooctanoyl-acp -> NADP + (R)-3-Hydroxyoctanoyl-[acyl-carrier protein] in the cytosol. (3R)-3-Hydroxyoctanoyl-[acyl-carrier-protein]:NADP+ oxidoreductase (EC 1.1.1.100, 2.3.1.85, 2.3.1.86), no gene assigned.
- (R)-3-Hydroxyoctanoyl-[acyl-carrier protein] <-> H2O + (2E)-Octenoyl-[acp] in the cytosol. (3R)-3-Hydroxybutanoyl-[acyl-carrier-protein] hydro-lyase (EC 2.3.1.85, 2.3.1.86, 4.2.1.58, 4.2.1.59, 4.2.1.61), no gene assigned.
- NADH + H+ + (2E)-Octenoyl-[acp] -> NAD + Octanoyl-ACP in the cytosol. Octanoyl-[acyl-carrier protein]:malonyl-CoA (EC 1.3.1.9, 2.3.1.86), no gene assigned.
- H+ + Malonyl-acyl-carrierprotein- + Acetyl-ACP -> CO2 + Acetoacetyl-ACP + ACP in the cytosol. Acyl-[acyl-carrier-protein]:malonyl-[acyl-carrier-protein] (EC 2.3.1.41, 2.3.1.85, 2.3.1.86, 2.3.1.179, 2.3.1.180), no gene assigned.
- NADP + (R)-3-Hydroxybutanoyl-[acyl-carrier protein] <-> NADPH + H+ + Acetoacetyl-ACP in the cytosol. (3R)-3-Hydroxybutanoyl-[acyl-carrier protein]:NADP+ oxidoreductase (EC 1.1.1.100, 2.3.1.85, 2.3.1.86), no gene assigned.
- ATP + CoA + H+ + Palmitate -> PPi + AMP + Palmitoyl-CoA in the cytosol. Palmitate:CoA ligase (AMP-forming) (EC 6.2.1.3), no gene assigned.
- (R)-3-Hydroxybutanoyl-[acyl-carrier protein] <-> H2O + But-2-enoyl-[acyl-carrier protein] in the cytosol. (3R)-3-Hydroxybutanoyl-[acyl-carrier-protein] hydro-lyase (EC 4.2.1.58), no gene assigned.
- NADH + H+ + But-2-enoyl-[acyl-carrier protein] -> NAD + Butyryl-ACP in the cytosol. Butyryl-[acyl-carrier protein]:malonyl-CoA (EC 1.3.1.9, 2.3.1.86), no gene assigned.
- NADPH + H+ + 3-Oxostearoyl-[acp] -> NADP + 3-Hydroxystearoyl-[acp] in the cytosol. 3oxoacyl-acp reductase (c18:0) (EC 1.1.1.100), no gene assigned.
- H2O + (2E)-Octadecenoyl-[acp] -> 3-Hydroxystearoyl-[acp] in the cytosol. 3hydroxyacyl-acp dehydratase (c18:0) (EC 4.2.1.-), no gene assigned.
- NADH + H+ + (2E)-Octadecenoyl-[acp] -> NAD + Stearoyl-[acyl-carrier protein] in the cytosol. rxn07579 (EC 1.3.1.-), no gene assigned.